794851.3 (emmamglass/PATHGENN): Reactions with no subsystem
Organism: Helicobacter pylori Sat464
80 reactions and 60 genes.
The model names genes by KEGG entries, such as hpt:HPSAT_00960. These are probably homologs, not this organism's own genes.

1. 1.3.1.10-RXN, EC 1.3.1.104, 1.3.1.39
   Acyl-[acyl-carrier protein] + NADP ⇌ trans-2,3-Dehydroacyl-[acyl-carrier protein] + NADPH + H+  (cytosol)
   Genes: hpt:HPSAT_00960

2. Purine-Nucleoside:Phosphate Ribosyltransferase, EC 2.4.2.1
   Purine + Ribose 1-phosphate → Nebularine + Phosphate  (cytosol)
   Genes: grl:LPB144_01320 or hhr:HPSH417_05770

3. 3'(2'),5'-BISPHOSPHATE-NUCLEOTIDASE-RXN, EC 3.1.3.7
   Adenosine 3-5-bisphosphate + H2O → Phosphate + AMP  (cytosol)
   Genes: dat:HRM2_10850 or capn:CBG49_08815 or kst:KSMBR1_2007

4. Cytochrome C Oxidase, EC 1.7.2.1, 1.9.3.1
   O2 + 4 Cytochrome c2+ + 4 H+ ⇌ 4 Cytochrome c3+ + 2 H2O  (cytosol)
   Genes: ntr:B0W44_04525 or hhy:Halhy_4875 or ape:APE_1623 or gst:HW35_16095

5. Ferrocytochrome C Oxygen Oxidoreductase
   3 O2 + 12 H+ + 4 Cytochrome c2+ ⇌ 6 H2O + 4 Cytochrome c3+  (cytosol)

6. CTP:tRNA cytidylyltransferase, EC 2.7.7.72
   tRNA with a 3' cytidine + CTP ⇌ tRNA with a 3' CC + PPi + H+  (cytosol)
   Genes: psor:RSJ16_14500

7. ATP:tRNA adenylyltransferase, EC 2.7.7.72
   tRNA with a 3' CC + ATP ⇌ tRNA with a 3' CCA end + PPi + H+  (cytosol)
   Genes: psor:RSJ16_14500

8. (FeFe)-hydrogenase, EC 1.12.7.2, 1.12.99.-
   2 H+ + 2 Reducedferredoxin ⇌ H2 + 2 Oxidizedferredoxin  (cytosol)
   Genes: vai:BU251_04515 or atm:ANT_22050

9. 2-oxoglutarate synthase, EC 1.2.7.3
   Succinyl-CoA + CO2 + H+ + Reducedferredoxin ⇌ CoA + 2-Oxoglutarate + Oxidizedferredoxin  (cytosol)
   Genes: hpt:HPSAT_03845 or hps:HPSH_03910 or hpt:HPSAT_03850 or hps:HPSH_03925

10. Oxalosuccinate Carboxy-Lyase (2-Oxoglutarate-Forming), EC 1.1.1.42
   NADP + 2 H+ + Oxalosuccinate ⇌ NADPH + CO2 + 2-Oxoglutarate  (cytosol)

11. E 4 Hydroxy 3 Methylbut 2 En 1 Yl Diphosphate Oxidized Ferredoxin Oxidoreductase Hydrating
   10 H+ + 5 2-C-methyl-D-erythritol2-4-cyclodiphosphate + 2 Reducedferredoxin ⇌ 5 H2O + 5 1-Hydroxy-2-methyl-2-butenyl 4-diphosphate + 2 Oxidizedferredoxin  (cytosol)

12. rxn41598_c, EC 1.18.6.2
   12 Reduced-ferredoxins + 40 H2O + 40 ATP + N2 ⇌ 12 Oxidized-ferredoxins + 40 ADP + 40 Phosphate + 2 NH3 + 26 H+ + 3 H2  (cytosol)

13. Pled, EC 2.7.7.65
   2 GTP ⇌ cdiGMP + 2 PPi + 2 H+  (cytosol)
   Genes: dti:Desti_0042 or fil:BN1229_v1_0342 or gme:Gmet_0069 or mev:Metev_1159 or spdr:G6053_08990 or swo:Swol_0600

14. Phosphodiesterase (Misleading), EC 3.1.4.52
   H2O + cdiGMP ⇌ 5'-Phosphoguanylyl(3'->5')guanosine + H+  (cytosol)
   Genes: mad:HP15_p187g91

15. ATP:adenylylsulfate 3'-phosphotransferase, EC 2.7.1.25
   Adenylylselenate + ATP ⇌ 3'-Phosphoadenylylselenate + ADP + H+  (cytosol)
   Genes: bra:BRADO1063 or brk:CWS35_01960 or ahu:A6A40_03165 or pmob:HG718_01310

16. (5-L-Glutamyl)-Peptide:Se-Methylselenocysteine 5-Glutamyltransferase, EC 2.3.2.2
   Se-Methylselenocysteine + (5-L-Glutamyl)-peptide ⇌ 5-L-Glutamyl-Se-methylselenocysteine + Peptide  (cytosol)
   Genes: hpt:HPSAT_05355

17. gamma-glutamyltranspeptidase family protein, EC 2.3.2.2
   Leukotriene C4 + H2O ⇌ LTD4 + 2-Aminoglutaric acid  (cytosol)
   Genes: hpt:HPSAT_05355

18. Gamma Glutamyl Beta Aminopropiononitrile Amidohydrolase
   2-Aminoglutaric acid + H+ + L-3-Cyanoalanine → gamma-Glutamyl-3-aminopropiononitrile + H2O + CO2  (cytosol)
   Genes: hpt:HPSAT_05355

19. N-Acetylmuramoyl-Ala amidohydrolase, EC 3.5.1.28
   N-Acetylmuramoyl-Ala + H2O ⇌ N-Acetyl-D-muramoate + L-Alanine  (cytosol)
   Genes: kzo:NCTC404_01617 or bmyc:DJ92_3771 or hpt:HPSAT_02920

20. Protein biosynthesis
   0.5 L-Alanine + 0.25 L-Arginine + 0.5 L-Asparagine + 0.5 L-Aspartate + 0.05 L-Cysteine + 0.25 L-Glutamine + 0.5 L-Glutamate + 0.5 Glycine + 0.05 L-Histidine + 0.5 L-Isoleucine + 0.5 L-Leucine + 0.5 L-Lysine + 0.25 L-Methionine + 0.5 L-Phenylalanine + 0.25 L-Proline + 0.5 L-Serine + 0.5 L-Threonine + 0.05 L-Tryptophan + 0.25 L-Tyrosine + 0.5 L-Valine + H2O + 20 ATP → Protein biosynthesis + 20 ADP + 20 Phosphate  (cytosol)

21. Biomass Reaction
   0.4 Protein biosynthesis + 0.15 RNA transcription + 0.05 DNA replication + 0.05 Lipid + 0.2 Cofactor Pool + 20 H2O + 20 ATP → Biomass + 20 ADP + 20 Phosphate  (cytosol)

22. tRNA-guanine:queuine tRNA-ribosyltransferase, EC 2.4.2.29
   Base Q + tRNA guanine ⇌ tRNA queuine + Guanine  (cytosol)
   Genes: hpt:HPSAT_01405 or psf:PSE_3210

23. Plastoquinol:oxidized-plastocyanin oxidoreductase, EC 1.10.9.1
   Plastoquinol-9 + 2 Oxidized plastocyanin ⇌ Plastoquinone A + 2 Reduced plastocyanin + 2 H+  (cytosol)
   Genes: gbm:Gbem_1088

24. Plastoquinol:oxidized-plastocyanin oxidoreductase, EC 1.10.9.1
   Plastoquinol-1 + 2 Oxidized plastocyanin ⇌ Plastoquinone-1 + 2 H+ + 2 Reduced plastocyanin  (cytosol)
   Genes: gbm:Gbem_1088

25. 4-(phosphonooxy)threonine:NAD oxidoreductase, EC 1.1.1.262
   NAD + 4-(Phosphonooxy)-threonine → NADH + CO2 + 3-Amino-2-oxopropyl phosphate  (cytosol)
   Genes: rhj:HZY79_12550 or hpy:HP1583

26. 3-Methyl-2-Oxobutanoate:Lipoamide Oxidoreductase(Decarboxylating And Acceptor-2-Methylpropanoylating), EC 1.2.4.4
   Lipoamide + H+ + 3-Methyl-2-oxobutanoate → S-(2-Methylpropionyl)-dihydrolipoamide + CO2  (cytosol)
   Genes: vbs:EGM51_15505

27. 2-oxoisovalerate dehydrogenase, putative / 3-methyl-2-oxobutanoate dehydrogenase, putative / branched-chain alpha-keto acid dehydrogenase E1 alpha subunit, putative, EC 1.2.4.4
   2-Oxo-3-methylvalerate + H+ + Lipoamide ⇌ S-(2-Methylbutanoyl)-dihydrolipoamide + CO2  (cytosol)
   Genes: vbs:EGM51_15505

28. [enzyme]-S-sulfanylcysteine:tRNA-uridine sulfurtransferase(ATP-hydrolysing), EC 2.8.1.4
   tRNA uridine + C15812 + ATP ⇌ tRNA containing s2U + C15811 + PPi + AMP  (cytosol)
   Genes: hpt:HPSAT_00060 or hpt:HPSAT_06455

29. UDP-alpha-D-glucose:glycogenin alpha-D-glucosyltransferase, EC 2.4.1.186
   Glycogenin + UDP-glucose ⇌ alpha-D-Glucosylglycogenin + UDP  (cytosol)
   Genes: lxl:KDY119_03249

30. Methanol Hydrogen Peroxide Oxidoreductase, EC 1.11.1.21, 1.11.1.6, 1.11.1.7
   Methanol + H2O2 → Formaldehyde + 2 H2O  (cytosol)
   Genes: hpt:HPSAT_02355 or hpt:HPSAT_02320

31. Monocarboxylic acid amide amidohydrolase, EC 3.5.1.4
   Monocarboxylic acid amide + H2O ⇌ Carboxylic acid + NH3  (cytosol)
   Genes: vei:Veis_0353 or hpj:jhp_0279

32. Acylphosphatase, EC 3.6.1.7
   H2O + 1,3-Bisphospho-D-glycerate → Phosphate + H+ + 3-Phosphoglycerate  (cytosol)
   Genes: cma:Cmaq_1977

33. precorrin-6Y C5,15-methyltransferase (decarboxylating), EC 2.1.1.132
   Cobalt-precorrin 6B + 2 S-Adenosyl-L-methionine ⇌ Cobalt-precorrin 8 + CO2 + 2 S-Adenosyl-homocysteine + H+  (cytosol)
   Genes: pbq:C3V37_02295

34. 4-Carboxy-4-hydroxy-2-oxoadipate hydro-lyase, EC 4.2.1.80
   4-Carboxy-4-hydroxy-2-oxoadipate ⇌ 4-Carboxy-2-oxo-3-hexenedioate + H2O  (cytosol)
   Genes: ebw:BWG_0239

35. NADH:(quinone-acceptor) oxidoreductase, EC 1.6.5.2
   Vitamin K + NADH + H+ ⇌ Reduced Vitamin K + NAD  (cytosol)
   Genes: meth:MBMB1_1731

36. O3-Acetyl-L-serine acetate-lyase (adding hydrogen sulfide), EC 2.5.1.47, 2.5.1.49
   H2S2O3 + O-Acetyl-L-serine + trdrd ⇌ Sulfite + Acetate + H+ + L-Cysteine + trdox  (cytosol)
   Genes: hpt:HPSAT_00505

37. Hydrogen Sulfide Nadp Oxidoreductase
   3 H2O + NADP + H2S ⇌ NADPH + 5 H+ + Sulfite  (cytosol)

38. Aconitate Hydratase, Glyoxysome, EC 4.2.1.3
   Citrate ⇌ Isocitrate  (cytosol)
   Genes: hpt:HPSAT_02885

39. ATP:N-acetyl-D-glucosamine 1-phosphotransferase, EC 2.7.1.162
   ATP + N-Acetyl-beta-D-glucosamine ⇌ 2-acetamido-2-deoxy-1-O-phosphonato-alpha-D-glucopyranose + ADP + H+  (cytosol)
   Genes: psf:PSE_0650

40. Nicotinate Nucleotide Pyrophosphate Phosphoribosyltransferase Carboxylating
   H+ + 5 PRPP + 3 Quinolinate → 13 CO + 6 PPi + 3 Nicotinate ribonucleotide  (cytosol)
   Genes: hpt:HPSAT_06565

41. Glucose 6-Phosphate Dehydrogenase (G6P-A), EC 1.1.1.49
   NADP + 6-O-phosphonato-alpha-D-glucopyranose ⇌ NADPH + H+ + 6-phospho-D-glucono-1-5-lactone  (cytosol)
   Genes: hpt:HPSAT_05260

42. dTDPglucose 4-epimerase, EC 5.1.3.2
   dTDPglucose ⇌ dTDP-galactose  (cytosol)
   Genes: hpt:HPSAT_05225

43. Malate Oxidase, EC 1.1.3.3
   O2 + L-Malate → H2O2 + Oxaloacetate  (cytosol)
   Genes: hpt:HPSAT_00395

44. Atp:L-Selenomethione S-Adenosyltransferase, EC 2.5.1.6
   H2O + ATP + Selenomethionine ⇌ Se-Adenosylselenomethionine + Phosphate + PPi + H+  (cytosol)
   Genes: hhq:HPSH169_00970

45. diacylglycerol kinase (n-C14:0), EC 2.7.1.107
   1,2-Diacyl-sn-glycerol ditetradecanoyl + ATP ⇌ ADP + 1,2-ditetradecanoyl-sn-glycerol 3-phosphate  (cytosol)

46. Phospholipase A1 (phosphatidate, n-C14:0) (periplasm), EC 3.1.1.32
   1,2-ditetradecanoyl-sn-glycerol 3-phosphate + H2O ⇌ Myristic acid + 2-tetradecanoyl-sn-glycerol 3-phosphate + H+  (cytosol)

47. Lysophospholipase L2 (2-acylglycerophosphotidate, n-C14:0), EC 3.1.1.5
   H2O + 2-tetradecanoyl-sn-glycerol 3-phosphate ⇌ 2 H+ + Glycerol-3-phosphate + Myristic acid  (cytosol)

48. Phosphatidylglycerol synthase (n-C14:0), EC 2.7.8.5
   CDP-1,2-ditetradecanoylglycerol + Glycerol-3-phosphate ⇌ CMP + Phosphatidylglycerophosphate ditetradecanoyl  (cytosol)

49. Lipid composition
   0.005 Phosphatidylglycerophosphate ditetradecanoyl + 0.005 Phosphatidylglycerophosphate dihexadecanoyl + 0.005 Phosphatidylglycerol dioctadecanoyl + 0.005 Diglucosyl-1,2 dipalmitoylglycerol + 0.005 Diglucosyl-1,2 dimyristoylglycerol + 0.005 Monoglucosyl-1,2 dipalmitoylglycerol + 0.005 Monoglucosyl-1,2 dimyristoylglycerol → Lipid  (cytosol)

50. Diphosphate:Glycerol 1-Phosphotransferase, EC 2.7.1.79
   PPi + Glycerol ⇌ Phosphate + H+ + Glycerol-3-phosphate  (cytosol)

51. Phosphatidylglycerol synthase (n-C16:0), EC 2.7.8.5
   Glycerol-3-phosphate + CDP-1,2-dihexadecanoylglycerol ⇌ CMP + Phosphatidylglycerophosphate dihexadecanoyl  (cytosol)

52. Lysophospholipase L2 (2-acylglycerophosphotidate, n-C18:0), EC 3.1.1.5
   H2O + 2-octadecanoyl-sn-glycerol 3-phosphate ⇌ 2 H+ + Glycerol-3-phosphate + ocdca  (cytosol)

53. Lysophospholipase L2 (2-acylglycerophosphotidate, n-C16:0), EC 3.1.1.5
   H2O + 2-hexadecanoyl-sn-glycerol 3-phosphate ⇌ 2 H+ + Glycerol-3-phosphate + Palmitate  (cytosol)

54. Phospholipase A1 (phosphatidate, n-C16:0) (periplasm), EC 3.1.1.32
   1,2-dihexadecanoyl-sn-glycerol 3-phosphate + H2O ⇌ 2-hexadecanoyl-sn-glycerol 3-phosphate + H+ + Palmitate  (cytosol)

55. Phospholipase A1 (phosphatidate, n-C18:0) (periplasm), EC 3.1.1.32
   H2O + 1,2-dioctadecanoyl-sn-glycerol 3-phosphate ⇌ 2-octadecanoyl-sn-glycerol 3-phosphate + H+ + ocdca  (cytosol)

56. CDP-Diacylglycerol pyrophostatase (n-C14:0), EC 3.6.1.26
   CDP-1,2-ditetradecanoylglycerol + H2O ⇌ CMP + H+ + 1,2-ditetradecanoyl-sn-glycerol 3-phosphate  (cytosol)

57. palmitoyl-UDP-glucosyltransferase (monoglucosyl)
   1,2-Diacyl-sn-glycerol dihexadecanoyl + UDP-glucose ⇌ UDP + Monoglucosyl-1,2 dipalmitoylglycerol  (cytosol)

58. palmitoyl-UDP-glucosyltransferase (diglucosyl)
   UDP-glucose + Monoglucosyl-1,2 dipalmitoylglycerol ⇌ UDP + Diglucosyl-1,2 dipalmitoylglycerol  (cytosol)

59. Fatty acid oxidation (octadecanoate)
   8 NADH + PPi + AMP + 9 Acetyl-CoA + 9 H+ + 8 FADH2 → ocdca + 8 H2O + ATP + 8 NAD + 9 CoA + 8 FAD  (cytosol)

60. Fatty acid oxidation (n-C16:0)
   7 NADH + PPi + AMP + 8 Acetyl-CoA + 8 H+ + 7 FADH2 → 7 H2O + ATP + 7 NAD + 8 CoA + 7 FAD + Palmitate  (cytosol)

61. myristoyl-UDP-glucosyltransferase (monoglucosyl)
   UDP-glucose + 1,2-Diacyl-sn-glycerol ditetradecanoyl ⇌ UDP + Monoglucosyl-1,2 dimyristoylglycerol  (cytosol)

62. myristoyl-UDP-glucosyltransferase (diglucosyl)
   UDP-glucose + Monoglucosyl-1,2 dimyristoylglycerol ⇌ UDP + Diglucosyl-1,2 dimyristoylglycerol  (cytosol)

63. Sodium Pump, EC 3.6.3.9, 7.2.2.l
   3 Na+ [extracellular] + H2O [extracellular] + ATP [cytosol] + 2 K+ [extracellular] ⇌ 2 K+ [cytosol] + 3 Na+ [cytosol] + ADP [cytosol] + Phosphate [cytosol] + H+ [cytosol]

64. protoporphyrinogen oxidase (anaerobic), EC 1.3.3.4
   3 Fumarate + ProtoporphyrinogenIX ⇌ 3 Succinate + Protoporphyrin  (cytosol)

65. protoporphyrinogen oxidase anaerobic
   ProtoporphyrinogenIX ⇌ 6 H+ + Protoporphyrin  (cytosol)

66. Methenyltetrahydrofolate cyclohydrolase, EC 3.5.4.9
   H2O + 5-Methyltetrahydrofolate → 4 H+ + 10-Formyltetrahydrofolate  (cytosol)

67. Hydrogen selenide:NADP+ oxidoreductase, EC 1.8.1.2
   3 H2O + 3 NADPH + Selenide ⇌ 3 NADP + 10 H+ + Selenite  (cytosol)

68. Nitrite:Nitrite Oxidoreductase, EC 1.7.6.1
   3 Nitrite ⇌ H2O + H+ + Nitrate + 2 NO  (cytosol)

69. Nitric Oxide,Nad(P)H:Oxygen Oxidoreductase, EC 1.14.12.17
   2 NO + NADH-P-OR-NOP + 2 O2 ⇌ 2 Nitrate + NAD(P)+ + H+  (cytosol)

70. rxn40643_c, EC 1.14.14.47
   3 Reduced-flavodoxins + 4 O2 + 2 L-Arginine + 4 H+ ⇌ 3 Oxidized-flavodoxins + 4 H2O + 2 Citrulline + 2 NO  (cytosol)

71. diacylglycerol kinase (n-C16:0), EC 2.7.1.107
   ATP + 1,2-Diacyl-sn-glycerol dihexadecanoyl ⇌ ADP + 1,2-dihexadecanoyl-sn-glycerol 3-phosphate  (cytosol)

72. CDP-diacylglycerol synthetase (n-C16:0), EC 2.7.7.41
   CTP + 1,2-dihexadecanoyl-sn-glycerol 3-phosphate ⇌ CDP-1,2-dihexadecanoylglycerol + PPi + H+  (cytosol)

73. Cofactor Pool
   0.005 Folate + 0.005 Cl- + 0.005 BIOT + 0.005 PAN + 0.005 Pyridoxol + 0.005 Nicotinamide + 0.005 ABEE + 0.005 Riboflavin + 0.005 Thiamin + 0.005 Co2+ + 0.005 Mn2+ + 0.005 Mg + 0.005 Na+ + 0.005 Ca2+ + 0.005 Fe2+ + 0.005 K+ + 0.005 Acetyl-CoA + 0.0005 CoA + 0.0005 FAD + 0.005 NAD + 0.005 NADH + 0.005 NADP + 0.005 NADPH + 0.005 ATP + 0.005 ADP + 0.5 Phosphate + 0.005 PPi + 0.005 GTP + 0.005 GDP → Cofactor Pool  (cytosol)

74. Fatty acid oxidation (tetradecanoate)
   6 NADH + PPi + AMP + 7 Acetyl-CoA + 7 H+ + 6 FADH2 → 6 H2O + ATP + 6 NAD + 7 CoA + 6 FAD + Myristic acid  (cytosol)

75. RNA transcription
   0.5 CTP + 0.5 UTP + 2 ATP + 0.5 GTP + H2O → RNA transcription + 2 ADP + 2 Phosphate + PPi  (cytosol)

76. DNA replication
   dATP + 0.5 dCTP + TTP + 0.5 dGTP + 4 ATP + H2O → DNA replication + 4 ADP + 4 Phosphate + PPi  (cytosol)

77. biotin carboxylase, EC 6.3.4.14
   ATP + H2CO3 + Holo-[carboxylase] ⇌ ADP + Carboxybiotin-carboxyl-carrier protein + Phosphate + H+  (cytosol)
   Genes: hpt:HPSAT_05175

78. Acetyl-Coa Carboxylase (Biotin-Dependent), EC 6.4.1.2
   Acetyl-CoA + Carboxybiotin-carboxyl-carrier protein ⇌ Malonyl-CoA + Holo-[carboxylase]  (cytosol)
   Genes: hpt:HPSAT_04655 or hpt:HPSAT_04020

79. cardiolipin hydrolase (periplasm, n-C18:0)
   cardiolipin tetraoctadecanoyl + H2O ⇌ 1,2-dioctadecanoyl-sn-glycerol 3-phosphate + Phosphatidylglycerol dioctadecanoyl  (cytosol)

80. cardiolipin synthase (periplasmic, n-C18:0)
   2 Phosphatidylglycerol dioctadecanoyl ⇌ Glycerol + cardiolipin tetraoctadecanoyl  (cytosol)